blankName (saezlab/metabo-usecases): Beta oxidation of even-chain fatty acids (mitochondrial)
Organism: an organism or community that the file does not name
59 reactions and 16 genes.

1. MAR03107, EC 1.3.8.7, 1.3.8.8, 1.3.8.9, 1.3.99.-
   docosanoyl-CoA + FAD → (2E)-docosenoyl-CoA + FADH2  (mitochondria)
   Genes: Acad9 or Acadl or Acadm or Acadvl

2. MAR03108, EC 4.2.1.17
   (2E)-docosenoyl-CoA + H2O → 3-hydroxydocosanoyl-CoA  (mitochondria)
   Genes: Echs1 and Ehhadh and Hadha

3. MAR03109, EC 1.1.1.35, 1.1.1.211
   3-hydroxydocosanoyl-CoA + NAD+ → 3-oxodocosanoyl-CoA + H+ + NADH  (mitochondria)
   Genes: Hadh and Hadha and Hsd17b10

4. MAR03110, EC 2.3.1.16, 1.1.1.211
   3-oxodocosanoyl-CoA + CoA → acetyl-CoA + eicosanoyl-CoA  (mitochondria)
   Genes: Acaa2 and Hadha and Hadhb

5. MAR03111, EC 1.3.8.7, 1.3.8.8, 1.3.8.9, 1.3.99.-
   eicosanoyl-CoA + FAD → (2E)-eicosenoyl-CoA + FADH2  (mitochondria)
   Genes: Acad9 or Acadl or Acadm or Acadvl

6. MAR03112, EC 4.2.1.17
   (2E)-eicosenoyl-CoA + H2O → 3-hydroxyeicosanoyl-CoA  (mitochondria)
   Genes: Echs1 and Ehhadh and Hadha

7. MAR03113, EC 1.1.1.35, 1.1.1.211
   3-hydroxyeicosanoyl-CoA + NAD+ → 3-oxoeicosanoyl-CoA + H+ + NADH  (mitochondria)
   Genes: Hadh and Hadha and Hsd17b10

8. MAR03114, EC 2.3.1.16, 1.1.1.211
   3-oxoeicosanoyl-CoA + CoA → acetyl-CoA + stearoyl-CoA  (mitochondria)
   Genes: Acaa2 and Hadha and Hadhb

9. MAR03115, EC 1.3.8.7, 1.3.8.8, 1.3.8.9, 1.3.99.-
   FAD + stearoyl-CoA → (2E)-octadecenoyl-CoA + FADH2  (mitochondria)
   Genes: Acad9 or Acadl or Acadm or Acadvl

10. MAR03116, EC 4.2.1.17
   (2E)-octadecenoyl-CoA + H2O → 3-hydroxyoctadecanoyl-CoA  (mitochondria)
   Genes: Echs1 and Ehhadh and Hadha
   Rhea 35349, 35347; KEGG R07760

11. MAR03117, EC 1.1.1.35, 1.1.1.211
   3-hydroxyoctadecanoyl-CoA + NAD+ → 3-oxooctadecanoyl-CoA + H+ + NADH  (mitochondria)
   Genes: Hadh and Hadha and Hsd17b10
   Rhea 35276, 35275

12. MAR03118, EC 2.3.1.16, 1.1.1.211
   3-oxooctadecanoyl-CoA + CoA → acetyl-CoA + palmitoyl-CoA  (mitochondria)
   Genes: Acaa2 and Hadha and Hadhb

13. palmitoyl-CoA:electron-transfer flavoprotein 2,3-oxidoreductase, EC 1.3.8.7, 1.3.8.8, 1.3.8.9, 1.3.99.-, 1.3.99.3
   FAD + palmitoyl-CoA → (2E)-hexadecenoyl-CoA + FADH2  (mitochondria)
   Genes: Acad9 or Acadl or Acadm or Acadvl
   Evidence: PMID 13295225, 1540149, 17603022, 1774065, 3597357, 6240978, 7876265
   Rhea 30747; KEGG R01279; MetaNetX MNXR125070

14. (S)-3-Hydroxyhexadecanoyl-CoA hydro-lyase, EC 4.2.1.17
   (2E)-hexadecenoyl-CoA + H2O → (S)-3-hydroxyhexadecanoyl-CoA  (mitochondria)
   Genes: Echs1 and Ehhadh and Hadha
   Evidence: PMID 8012501, 8188243, 1550553
   Rhea 31163; KEGG R04738; MetaNetX MNXR105372, MNXR97892

15. (S)-3-Hydroxyhexadecanoyl-CoA:NAD+ oxidoreductase, EC 1.1.1.35, 1.1.1.211
   (S)-3-hydroxyhexadecanoyl-CoA + NAD+ → 3-oxopalmitoyl-CoA + H+ + NADH  (mitochondria)
   Genes: Hadh and Hadha and Hsd17b10
   Evidence: PMID 10231530, 10329704, 1550553, 1651711, 7150615, 8188243, 8687463, 9553139
   Rhea 31159; KEGG R04737; MetaNetX MNXR100548, MNXR105371

16. myristoyl-CoA:acetylCoA C-myristoyltransferase, EC 2.3.1.16, 1.1.1.211
   3-oxopalmitoyl-CoA + CoA → acetyl-CoA + myristoyl-CoA  (mitochondria)
   Genes: Acaa2 and Hadha and Hadhb
   Evidence: PMID 10706581, 1121274, 1679347, 3194209, 6378901, 8241273
   Rhea 18161; KEGG R03991; MetaNetX MNXR95203

17. tetradecanoyl-CoA:electron-transfer flavoprotein 2,3-oxidoreductase, EC 1.3.8.7, 1.3.8.8, 1.3.8.9, 1.3.99.-, 1.3.3.6
   FAD + myristoyl-CoA → (2E)-tetradecenoyl-CoA + FADH2  (mitochondria)
   Genes: Acad9 or Acadl or Acadm or Acadvl or Acox1 or Acox3
   Evidence: PMID 13295225, 1540149, 17603022, 1774065, 3597357, 6240978, 7876265
   Rhea 28358; KEGG R03990; MetaNetX MNXR95300

18. (S)-3-Hydroxytetradecanoyl-CoA hydro-lyase, EC 4.2.1.17
   (2E)-tetradecenoyl-CoA + H2O → (S)-3-hydroxytetradecanoyl-CoA  (mitochondria)
   Genes: Echs1 and Ehhadh and Hadha
   Evidence: PMID 8012501, 8188243, 1550553
   Rhea 31171; KEGG R04740; MetaNetX MNXR105373, MNXR97891

19. (S)-3-Hydroxytetradecanoyl-CoA:NAD+ oxidoreductase, EC 1.1.1.35, 1.1.1.211
   (S)-3-hydroxytetradecanoyl-CoA + NAD+ → 3-oxotetradecanoyl-CoA + H+ + NADH  (mitochondria)
   Genes: Hadh and Hadha and Hsd17b10
   Evidence: PMID 10231530, 10329704, 1550553, 1651711, 7150615, 8188243, 8687463, 9553139, 1550553
   Rhea 31167; KEGG R04739; MetaNetX MNXR100547

20. Lauroyl-CoA:acetyl-CoA C-acyltransferase, EC 2.3.1.16, 1.1.1.211
   3-oxotetradecanoyl-CoA + CoA → acetyl-CoA + lauroyl-CoA  (mitochondria)
   Genes: Acaa2 and Hadha and Hadhb
   Evidence: PMID 1121274, 1679347, 3194209, 6378901, 8241273, 1550553
   Rhea 31091; KEGG R03858; MetaNetX MNXR95201

21. lauroyl-CoA:electron-transfer flavoprotein 2,3-oxidoreductase, EC 1.3.8.7, 1.3.8.8, 1.3.8.9, 1.3.99.-, 1.3.3.6
   FAD + lauroyl-CoA → (2E)-dodecenoyl-CoA + FADH2  (mitochondria)
   Genes: Acad9 or Acadl or Acadm or Acadvl
   Evidence: PMID 13295225, 1540149, 17603022, 1774065, 3597357, 6240978, 7876265
   Rhea 31039; KEGG R03857; MetaNetX MNXR95299

22. (S)-3-Hydroxydodecanoyl-CoA hydro-lyase, EC 1.3.3.6, 4.2.1.17
   (2E)-dodecenoyl-CoA + H2O → (S)-3-hydroxydodecanoyl-CoA  (mitochondria)
   Genes: Echs1 and Ehhadh and Hadha
   Evidence: PMID 17603022, 1774065, 3597357, 6240978, 7876265, 8012501, 8188243, 13295248
   Rhea 31075; KEGG R04170; MetaNetX MNXR97890

23. (S)-3-hydroxydodecanoyl-CoA:NAD+ oxidoreductase, EC 1.1.1.35, 1.1.1.211
   (S)-3-hydroxydodecanoyl-CoA + NAD+ → 3-oxododecanoyl-CoA + H+ + NADH  (mitochondria)
   Genes: Hadh and Hadha and Hsd17b10
   Evidence: PMID 10231530, 10329704, 1550553, 1651711, 7150615, 8188243, 8687463, 9553139, 8687463
   Rhea 31179; KEGG R04741; MetaNetX MNXR100546

24. Decanoyl-CoA:acetyl-CoA C-acyltransferase, EC 2.3.1.16, 1.1.1.211
   3-oxododecanoyl-CoA + CoA → acetyl-CoA + decanoyl-CoA  (mitochondria)
   Genes: Acaa2 and Hadha and Hadhb
   Evidence: PMID 1121274, 1679347, 3194209, 6378901, 8241273, 1550553
   Rhea 31185, 31183; KEGG R04742; MetaNetX MNXR95199, MNXR95200

25. decanoyl-CoA:electron-transfer flavoprotein 2,3-oxidoreductase, EC 1.3.8.7, 1.3.99.-, 1.3.3.6
   decanoyl-CoA + FAD → (2E)-decenoyl-CoA + FADH2  (mitochondria)
   Genes: Acad9 or Acadm or Acox1 or Acox3
   Evidence: PMID 13295225, 3597357, 17603022, 1774065, 6240978, 7876265
   Rhea 28354; KEGG R04754; MetaNetX MNXR109095

26. (S)-Hydroxydecanoyl-CoA hydro-lyase, EC 4.2.1.17
   (2E)-decenoyl-CoA + H2O → (S)-hydroxydecanoyl-CoA  (mitochondria)
   Genes: Echs1 and Ehhadh and Hadha
   Evidence: PMID 8012501, 8188243, 13295248
   Rhea 31191; KEGG R04744; MetaNetX MNXR97889

27. (S)-hydroxydecanoyl-CoA:NAD+ oxidoreductase, EC 1.1.1.35, 1.1.1.211
   (S)-hydroxydecanoyl-CoA + NAD+ → 3-oxodecanoyl-CoA + H+ + NADH  (mitochondria)
   Genes: Hadh and Hadha and Hsd17b10
   Evidence: PMID 10231530, 10329704, 1550553, 1651711, 7150615, 8188243, 8687463, 9553139, 8687463
   Rhea 31187; KEGG R04743; MetaNetX MNXR100545

28. Octanoyl-CoA:acetyl-CoA C-acyltransferase, EC 2.3.1.16, 1.1.1.211
   3-oxodecanoyl-CoA + CoA → acetyl-CoA + octanoyl-CoA  (mitochondria)
   Genes: Acaa2 and Hadha and Hadhb
   Evidence: PMID 1121274, 1679347, 3194209, 6378901, 8241273, 1550553
   Rhea 31089, 31087; KEGG R03778; MetaNetX MNXR95198

29. octanoyl-CoA:electron-transfer flavoprotein 2-oxidoreductase, EC 1.3.8.7, 1.3.99.-, 1.3.3.6
   FAD + octanoyl-CoA → (2E)-octenoyl-CoA + FADH2  (mitochondria)
   Genes: Acad9 or Acadm or Acox1 or Acox3
   Evidence: PMID 17603022, 1774065, 13295225, 3597357, 6240978, 7876265
   Rhea 30943; KEGG R03777; MetaNetX MNXR95304

30. (S)-Hydroxyoctanoyl-CoA hydro-lyase, EC 4.2.1.17
   (2E)-octenoyl-CoA + H2O → (S)-hydroxyoctanoyl-CoA  (mitochondria)
   Genes: Echs1 and Ehhadh and Hadha
   Evidence: PMID 8012501, 8188243, 13295248
   Rhea 31199; KEGG R04746; MetaNetX MNXR97888

31. (S)-hydroxyoctanoyl-CoA:NAD+ oxidoreductase, EC 1.1.1.35, 1.1.1.211
   (S)-hydroxyoctanoyl-CoA + NAD+ → 3-oxooctanoyl-CoA + H+ + NADH  (mitochondria)
   Genes: Hadh and Hadha and Hsd17b10
   Evidence: PMID 10231530, 10329704, 1550553, 1651711, 7150615, 8188243, 8687463, 9553139, 8687463
   Rhea 31195; KEGG R04745; MetaNetX MNXR100544

32. Hexanoyl-CoA:acetyl-CoA C-acyltransferase, EC 2.3.1.16, 1.1.1.211
   3-oxooctanoyl-CoA + CoA → acetyl-CoA + hexanoyl-CoA  (mitochondria)
   Genes: Acaa2 and Hadha and Hadhb
   Evidence: PMID 1121274, 1679347, 3194209, 6378901, 8241273, 1550553
   Rhea 31205, 31203; KEGG R04747; MetaNetX MNXR109092

33. hexanoyl-CoA:electron-transfer flavoprotein 2,3-oxidoreductase, EC 1.3.8.5, 1.3.3.6
   FAD + hexanoyl-CoA → (2E)-hexenoyl-CoA + FADH2  (mitochondria)
   Genes: Acadsb or Acox1 or Acox3
   Evidence: PMID 13295225, 3597357, 17603022, 1774065, 6240978, 7876265
   Rhea 31207; KEGG R04751; MetaNetX MNXR109093

34. (S)-Hydroxyhexanoyl-CoA hydro-lyase, EC 4.2.1.17
   (2E)-hexenoyl-CoA + H2O → (S)-hydroxyhexanoyl-CoA  (mitochondria)
   Genes: Echs1 and Ehhadh and Hadha
   Evidence: PMID 8012501, 8188243, 13295248
   Rhea 30547; KEGG R04749; MetaNetX MNXR97886

35. (S)-hydroxyhexanoyl-CoA:NAD+ oxidoreductase, EC 1.1.1.35, 1.1.1.211
   (S)-hydroxyhexanoyl-CoA + NAD+ → 3-oxohexanoyl-CoA + H+ + NADH  (mitochondria)
   Genes: Hadh and Hadha and Hsd17b10
   Evidence: PMID 10231530, 10329704, 1550553, 1651711, 7150615, 8188243, 8687463, 9553139, 8687463
   Rhea 31143; KEGG R04748; MetaNetX MNXR100543

36. butanoyl-CoA:acetyl-CoA C-butanoyltransferase, EC 2.3.1.16, 1.1.1.211
   3-oxohexanoyl-CoA + CoA → acetyl-CoA + butyryl-CoA  (mitochondria)
   Genes: Acaa2 and Hadha and Hadhb
   Evidence: PMID 10806397, 1121274, 1679347, 1735445, 1979337, 2048733, 3194209, 6378901, 8241273, 1550553
   Rhea 31111; KEGG R01177; MetaNetX MNXR95196

37. MAR03398, EC 4.2.1.17, 1.1.1.35, 1.1.1.211, 1.3.8.7, 1.3.8.8, 1.3.8.9, 2.3.1.16
   (9E)-tetradecenoyl-CoA + 6 CoA + 5 FAD + 6 H2O + 6 NAD+ → 7 acetyl-CoA + 5 FADH2 + 6 H+ + 6 NADH  (mitochondria)
   Genes: Acaa1a or Acaa1b or Acaa2 or Acad9 or Acadl or Acadm or Acadvl or Echs1 or Hadh or Hadha or Hadhb or Hsd17b10

38. MAR03406, EC 4.2.1.17, 1.1.1.35, 1.1.1.211, 1.3.8.7, 1.3.8.8, 1.3.8.9, 2.3.1.16
   (13Z)-octadecenoyl-CoA + 8 CoA + 7 FAD + 8 H2O + 8 NAD+ → 9 acetyl-CoA + 7 FADH2 + 8 H+ + 8 NADH  (mitochondria)
   Genes: Acaa1a or Acaa1b or Acaa2 or Acad9 or Acadl or Acadm or Acadvl or Echs1 or Hadh or Hadha or Hadhb or Hsd17b10

39. MAR03407, EC 4.2.1.17, 1.1.1.35, 1.1.1.211, 1.3.8.7, 1.3.8.8, 1.3.8.9, 2.3.1.16
   (9E)-octadecenoyl-CoA + 8 CoA + 7 FAD + 8 H2O + 8 NAD+ → 9 acetyl-CoA + 7 FADH2 + 8 H+ + 8 NADH  (mitochondria)
   Genes: Acaa1a or Acaa1b or Acaa2 or Acad9 or Acadl or Acadm or Acadvl or Echs1 or Hadh or Hadha or Hadhb or Hsd17b10

40. MAR03408, EC 4.2.1.17, 1.1.1.35, 1.1.1.211, 1.3.8.7, 1.3.8.8, 1.3.8.9, 2.3.1.16
   (7Z)-octadecenoyl-CoA + 8 CoA + 7 FAD + 8 H2O + 8 NAD+ → 9 acetyl-CoA + 7 FADH2 + 8 H+ + 8 NADH  (mitochondria)
   Genes: Acaa1a or Acaa1b or Acaa2 or Acad9 or Acadl or Acadm or Acadvl or Echs1 or Hadh or Hadha or Hadhb or Hsd17b10

41. MAR03409, EC 4.2.1.17, 1.1.1.35, 1.1.1.211, 1.3.8.7, 1.3.8.8, 1.3.8.9, 2.3.1.16
   (6Z,9Z)-octadecadienoyl-CoA + 8 CoA + 6 FAD + 8 H2O + 8 NAD+ → 9 acetyl-CoA + 6 FADH2 + 8 H+ + 8 NADH  (mitochondria)
   Genes: Acaa1a or Acaa1b or Acaa2 or Acad9 or Acadl or Acadm or Acadvl or Echs1 or Hadh or Hadha or Hadhb or Hsd17b10

42. MAR03411, EC 4.2.1.17, 1.1.1.35, 1.1.1.211, 1.3.8.7, 1.3.8.8, 1.3.8.9, 2.3.1.16
   9-eicosenoyl-CoA + 9 CoA + 8 FAD + 9 H2O + 9 NAD+ → 10 acetyl-CoA + 8 FADH2 + 9 H+ + 9 NADH  (mitochondria)
   Genes: Acaa1a or Acaa1b or Acaa2 or Acad9 or Acadl or Acadm or Acadvl or Echs1 or Hadh or Hadha or Hadhb or Hsd17b10

43. MAR03413, EC 4.2.1.17, 1.1.1.35, 1.1.1.211, 1.3.8.7, 1.3.8.8, 1.3.8.9, 2.3.1.16
   (8Z,11Z)-eicosadienoyl-CoA + 9 CoA + 7 FAD + 9 H2O + 9 NAD+ → 10 acetyl-CoA + 7 FADH2 + 9 H+ + 9 NADH  (mitochondria)
   Genes: Acaa1a or Acaa1b or Acaa2 or Acad9 or Acadl or Acadm or Acadvl or Echs1 or Hadh or Hadha or Hadhb or Hsd17b10

44. MAR03414, EC 4.2.1.17, 1.1.1.35, 1.1.1.211, 1.3.8.7, 1.3.8.8, 1.3.8.9, 2.3.1.16
   (5Z,8Z,11Z)-eicosatrienoyl-CoA + 9 CoA + 6 FAD + 9 H2O + 9 NAD+ → 10 acetyl-CoA + 6 FADH2 + 9 H+ + 9 NADH  (mitochondria)
   Genes: Acaa1a or Acaa1b or Acaa2 or Acad9 or Acadl or Acadm or Acadvl or Echs1 or Hadh or Hadha or Hadhb or Hsd17b10

45. MAR03416, EC 4.2.1.17, 1.1.1.35, 1.1.1.211, 1.3.8.7, 1.3.8.8, 1.3.8.9, 2.3.1.16
   (11Z)-docosenoyl-CoA + 10 CoA + 9 FAD + 10 H2O + 10 NAD+ → 11 acetyl-CoA + 9 FADH2 + 10 H+ + 10 NADH  (mitochondria)
   Genes: Acaa1a or Acaa1b or Acaa2 or Acad9 or Acadl or Acadm or Acadvl or Echs1 or Hadh or Hadha or Hadhb or Hsd17b10

46. MAR03421, EC 4.2.1.17, 1.1.1.35, 1.1.1.211, 1.3.8.7, 1.3.8.8, 1.3.8.9, 2.3.1.16
   (7Z,10Z,13Z,16Z)-docosatetraenoyl-CoA + 10 CoA + 6 FAD + 10 H2O + 10 NAD+ → 11 acetyl-CoA + 6 FADH2 + 10 H+ + 10 NADH  (mitochondria)
   Genes: Acaa1a or Acaa1b or Acaa2 or Acad9 or Acadl or Acadm or Acadvl or Echs1 or Hadh or Hadha or Hadhb or Hsd17b10

47. MAR03422, EC 4.2.1.17, 1.1.1.35, 1.1.1.211, 1.3.8.7, 1.3.8.8, 1.3.8.9, 2.3.1.16
   (4Z,7Z,10Z,13Z,16Z)-docosapentaenoyl-CoA + 10 CoA + 5 FAD + 10 H2O + 10 NAD+ → 11 acetyl-CoA + 5 FADH2 + 10 H+ + 10 NADH  (mitochondria)
   Genes: Acaa1a or Acaa1b or Acaa2 or Acad9 or Acadl or Acadm or Acadvl or Echs1 or Hadh or Hadha or Hadhb or Hsd17b10

48. MAR03423, EC 4.2.1.17, 1.1.1.35, 1.1.1.211, 1.3.8.7, 1.3.8.8, 1.3.8.9, 2.3.1.16
   (11Z,14Z)-eicosadienoyl-CoA + 9 CoA + 7 FAD + 9 H2O + 9 NAD+ → 10 acetyl-CoA + 7 FADH2 + 9 H+ + 9 NADH  (mitochondria)
   Genes: Acaa1a or Acaa1b or Acaa2 or Acad9 or Acadl or Acadm or Acadvl or Echs1 or Hadh or Hadha or Hadhb or Hsd17b10

49. MAR03424, EC 4.2.1.17, 1.1.1.35, 1.1.1.211, 1.3.8.7, 1.3.8.8, 1.3.8.9, 2.3.1.16
   (13Z,16Z)-docosadienoyl-CoA + 10 CoA + 8 FAD + 10 H2O + 10 NAD+ → 11 acetyl-CoA + 8 FADH2 + 10 H+ + 10 NADH  (mitochondria)
   Genes: Acaa1a or Acaa1b or Acaa2 or Acad9 or Acadl or Acadm or Acadvl or Echs1 or Hadh or Hadha or Hadhb or Hsd17b10

50. MAR03425, EC 4.2.1.17, 1.1.1.35, 1.1.1.211, 1.3.8.7, 1.3.8.8, 1.3.8.9, 2.3.1.16
   10,13,16-docosatrienoyl-CoA + 10 CoA + 7 FAD + 10 H2O + 10 NAD+ → 11 acetyl-CoA + 7 FADH2 + 10 H+ + 10 NADH  (mitochondria)
   Genes: Acaa1a or Acaa1b or Acaa2 or Acad9 or Acadl or Acadm or Acadvl or Echs1 or Hadh or Hadha or Hadhb or Hsd17b10

51. MAR03426, EC 4.2.1.17, 1.1.1.35, 1.1.1.211, 1.3.8.7, 1.3.8.8, 1.3.8.9, 2.3.1.16
   8 CoA + 5 FAD + 8 H2O + linolenoyl-CoA + 8 NAD+ → 9 acetyl-CoA + 5 FADH2 + 8 H+ + 8 NADH  (mitochondria)
   Genes: Acaa1a or Acaa1b or Acaa2 or Acad9 or Acadl or Acadm or Acadvl or Echs1 or Hadh or Hadha or Hadhb or Hsd17b10

52. MAR09719, EC 4.2.1.17, 1.1.1.35, 1.1.1.211, 1.3.8.7, 1.3.8.8, 1.3.8.9, 2.3.1.16
   (6Z,9Z,12Z,15Z)-octadecatetraenoyl-CoA + 8 CoA + 4 FAD + 8 H2O + 8 NAD+ → 9 acetyl-CoA + 4 FADH2 + 8 H+ + 8 NADH  (mitochondria)
   Genes: Acaa1a or Acaa1b or Acaa2 or Acad9 or Acadl or Acadm or Acadvl or Echs1 or Hadh or Hadha or Hadhb or Hsd17b10

53. MAR03427, EC 4.2.1.17, 1.1.1.35, 1.1.1.211, 1.3.8.7, 1.3.8.8, 1.3.8.9, 2.3.1.16
   (8Z,11Z,14Z,17Z)-eicosatetraenoyl-CoA + 9 CoA + 5 FAD + 9 H2O + 9 NAD+ → 10 acetyl-CoA + 5 FADH2 + 9 H+ + 9 NADH  (mitochondria)
   Genes: Acaa1a or Acaa1b or Acaa2 or Acad9 or Acadl or Acadm or Acadvl or Echs1 or Hadh or Hadha or Hadhb or Hsd17b10

54. MAR03428, EC 4.2.1.17, 1.1.1.35, 1.1.1.211, 1.3.8.7, 1.3.8.8, 1.3.8.9, 2.3.1.16
   (5Z,8Z,11Z,14Z,17Z)-eicosapentaenoyl-CoA + 9 CoA + 4 FAD + 9 H2O + 9 NAD+ → 10 acetyl-CoA + 4 FADH2 + 9 H+ + 9 NADH  (mitochondria)
   Genes: Acaa1a or Acaa1b or Acaa2 or Acad9 or Acadl or Acadm or Acadvl or Echs1 or Hadh or Hadha or Hadhb or Hsd17b10

55. MAR03429, EC 4.2.1.17, 1.1.1.35, 1.1.1.211, 1.3.8.7, 1.3.8.8, 1.3.8.9, 2.3.1.16
   (7Z,10Z,13Z,16Z,19Z)-docosapentaenoyl-CoA + 10 CoA + 5 FAD + 10 H2O + 10 NAD+ → 11 acetyl-CoA + 5 FADH2 + 10 H+ + 10 NADH  (mitochondria)
   Genes: Acaa1a or Acaa1b or Acaa2 or Acad9 or Acadl or Acadm or Acadvl or Echs1 or Hadh or Hadha or Hadhb or Hsd17b10

56. MAR03430, EC 4.2.1.17, 1.1.1.35, 1.1.1.211, 1.3.8.7, 1.3.8.8, 1.3.8.9, 2.3.1.16
   (4Z,7Z,10Z,13Z,16Z,19Z)-docosahexaenoyl-CoA + 10 CoA + 4 FAD + 10 H2O + 10 NAD+ → 11 acetyl-CoA + 4 FADH2 + 10 H+ + 10 NADH  (mitochondria)
   Genes: Acaa1a or Acaa1b or Acaa2 or Acad9 or Acadl or Acadm or Acadvl or Echs1 or Hadh or Hadha or Hadhb or Hsd17b10

57. MAR03431, EC 4.2.1.17, 1.1.1.35, 1.1.1.211, 1.3.8.7, 1.3.8.8, 1.3.8.9, 2.3.1.16
   (11Z,14Z,17Z)-eicosatrienoyl-CoA + 9 CoA + 6 FAD + 9 H2O + 9 NAD+ → 10 acetyl-CoA + 6 FADH2 + 9 H+ + 9 NADH  (mitochondria)
   Genes: Acaa1a or Acaa1b or Acaa2 or Acad9 or Acadl or Acadm or Acadvl or Echs1 or Hadh or Hadha or Hadhb or Hsd17b10

58. MAR03432, EC 4.2.1.17, 1.1.1.35, 1.1.1.211, 1.3.8.7, 1.3.8.8, 1.3.8.9, 2.3.1.16
   13,16,19-docosatrienoyl-CoA + 10 CoA + 7 FAD + 10 H2O + 10 NAD+ → 11 acetyl-CoA + 7 FADH2 + 10 H+ + 10 NADH  (mitochondria)
   Genes: Acaa1a or Acaa1b or Acaa2 or Acad9 or Acadl or Acadm or Acadvl or Echs1 or Hadh or Hadha or Hadhb or Hsd17b10

59. MAR03433, EC 4.2.1.17, 1.1.1.35, 1.1.1.211, 1.3.8.7, 1.3.8.8, 1.3.8.9, 2.3.1.16
   10,13,16,19-docosatetraenoyl-CoA + 10 CoA + 6 FAD + 10 H2O + 10 NAD+ → 11 acetyl-CoA + 6 FADH2 + 10 H+ + 10 NADH  (mitochondria)
   Genes: Acaa1a or Acaa1b or Acaa2 or Acad9 or Acadl or Acadm or Acadvl or Echs1 or Hadh or Hadha or Hadhb or Hsd17b10